One subsystem of cglutamicum_growth_product_cost (HamedRst/GEM-engine), a genome-scale metabolic model of Corynebacterium glutamicum ATCC 13032: 7 reactions and 11 genes.

- 2-Oxoglutarate + 4-Aminobutanoate → L-Glutamate + Succinic semialdehyde in the cytosol. 4-aminobutyrate transaminase (EC 2.6.1.19), encoded by lcl_NC_006958_1_prot_WP_011013682_1_467 or lcl_NC_006958_1_prot_WP_011015122_1_2318.
- 2-Oxoglutarate + N2-Acetyl-L-ornithine ⇌ L-Glutamate + N-Acetyl-L-glutamate 5-semialdehyde in the cytosol. Acetylornithine transaminase (EC 2.6.1.11), encoded by lcl_NC_006958_1_prot_WP_011014334_1_1358 or lcl_NC_006958_1_prot_WP_011015122_1_2318.
- ATP + Acetate ⇌ ADP + Acetyl phosphate in the cytosol. Acetate kinase (EC 2.7.2.15, 2.7.2.1), encoded by lcl_NC_006958_1_prot_WP_003853648_1_2634 or lcl_NC_006958_1_prot_WP_003862874_1_2627.
- Acetyl-CoA + Phosphate ⇌ CoA + Acetyl phosphate in the cytosol. Phosphotransacetylase (EC 2.3.1.8), encoded by lcl_NC_006958_1_prot_WP_011015350_1_2628.
- Propanoyl-CoA + Phosphate → Propanoyl phosphate + CoA in the cytosol. Phosphate acetyltransferase (EC 2.3.1.8, 2.3.1.222), encoded by lcl_NC_006958_1_prot_WP_011015350_1_2628.
- ATP [cytosol] + H2O [cytosol] + Putrescine [periplasm] → Putrescine [cytosol] + Phosphate [cytosol] + H+ [cytosol] + ADP [cytosol]. Putrescine transport via ABC system (periplasm) (EC 3.6.3.31), encoded by lcl_NC_006958_1_prot_WP_011013479_1_216 or lcl_NC_006958_1_prot_WP_011013642_1_414 or lcl_NC_006958_1_prot_WP_011014540_1_1639 or lcl_NC_006958_1_prot_WP_011265910_1_2133 or (lcl_NC_006958_1_prot_WP_011013642_1_414 and lcl_NC_006958_1_prot_WP_011013644_1_416) or (lcl_NC_006958_1_prot_WP_011014540_1_1639 and lcl_NC_006958_1_prot_WP_011015122_1_2318).
- 2-Oxoglutarate + Putrescine → L-Glutamate + 4-Aminobutanal in the cytosol. Putrescine Transaminase (EC 2.6.1.29, 2.6.1.82), encoded by lcl_NC_006958_1_prot_WP_011015122_1_2318.

Subsystem: G cgb00430